Cardiolipin Biosynthesis CL(14:0/16:1(9Z)/18:4(6Z,9Z,12Z,15Z)/18:1(9Z)) (SMP0274593)

Organism: Mus musculus
Category: Metabolite Pathway / Metabolic

Summary
Cardiolipin (CL) is an important component of the inner mitochondrial membrane where it constitutes about 20% of the total lipid composition. It is essential for the optimal function of numerous enzymes that are involved in mitochondrial energy metabolism (Wikipedia). Cardiolipin biosynthesis occurs mainly in the mitochondria, but there also exists an alternative synthesis route for CDP-diacylglycerol that takes place in the endoplasmic reticulum. This second route may supplement this pathway. All membrane-localized enzymes are coloured dark green in the image. First, dihydroxyacetone phosphate (or glycerone phosphate) from glycolysis is used by the cytosolic enzyme glycerol-3-phosphate dehydrogenase [NAD(+)] to synthesize sn-glycerol 3-phosphate. Second, the mitochondrial outer membrane enzyme glycerol-3-phosphate acyltransferase esterifies an acyl-group to the sn-1 position of sn-glycerol 3-phosphate to form 1-acyl-sn-glycerol 3-phosphate (lysophosphatidic acid or LPA). Third, the enzyme 1-acyl-sn-glycerol-3-phosphate acyltransferase converts LPA into phosphatidic acid (PA or 1,2-diacyl-sn-glycerol 3-phosphate) by esterifying an acyl-group to the sn-2 position of the glycerol backbone. PA is then transferred to the inner mitochondrial membrane to continue cardiolipin synthesis. Fourth, magnesium-dependent phosphatidate cytidylyltransferase catalyzes the conversion of PA into CDP-diacylglycerol. Fifth, CDP-diacylglycerol--glycerol-3-phosphate 3-phosphatidyltransferase synthesizes phosphatidylglycerophosphate (PGP). Sixth, phosphatidylglycerophosphatase and protein-tyrosine phosphatase dephosphorylates PGP to form phosphatidylglycerol (PG). Last, cardiolipin synthase catalyzes the synthesis of cardiolipin by transferring a phosphatidyl group from a second CDP-diacylglycerol to PG. It requires a divalent metal cation cofactor.

References
PMID 3027100, PMID 3755721, PMID 3015943, PMID 1721057, PMID 16682971, PMID 16141072